Transport, periplasmatic in Escherichia coli KTE177 (part 4 of 6)
Subsystem of AGORA2 Escherichia coli KTE177, a genome-scale metabolic model of Escherichia coli KTE177, version 2.01. It holds 1151 reactions.

574. Glycerol 3-phosphate diffusion extracellular to periplasm (GLYC3Ptex)
   Glycerol 3-phosphate [extracellular space] ⇌ Glycerol 3-phosphate [periplasm]

575. sn-Glycerol 3-phosphate transport via ABC system, periplasmatic (GLYC3Pabcpp), EC 3.6.3.20
   ATP [cytosol] + Glycerol 3-phosphate [periplasm] + H2O [cytosol] → ADP [cytosol] + Glycerol 3-phosphate [cytosol] + H+ [cytosol] + phosphate [cytosol]

576. glycerol-3-phosphate transport in via proton symport irreversible, periplasmatic (GLYC3Ptipp)
   Glycerol 3-phosphate [periplasm] + H+ [periplasm] → Glycerol 3-phosphate [cytosol] + H+ [cytosol]

577. glycolate diffusion extracellular to periplasm (GLYCLTtex)
   glycolate [extracellular space] ⇌ glycolate [periplasm]

578. glycolate transport via proton symport, reversible, periplasmatic (GLYCLTt2rpp)
   glycolate [periplasm] + H+ [periplasm] ⇌ glycolate [cytosol] + H+ [cytosol]

579. Gly-Cys diffusion extracellular to periplasm (GLYCYStex)
   Gly-Cys [extracellular space] ⇌ Gly-Cys [periplasm]

580. Gly-Cys ABC transporter, periplasmatic (GLYCYSabcpp)
   ATP [cytosol] + Gly-Cys [periplasm] + H2O [cytosol] → ADP [cytosol] + Gly-Cys [cytosol] + H+ [cytosol] + phosphate [cytosol]

581. Glycerol diffusion extracellular to periplasm (GLYCtex)
   Glycerol [extracellular space] ⇌ Glycerol [periplasm]

582. Glycerol Transport via Channel, periplasmatic (GLYCtpp)
   Glycerol [cytosol] ⇌ Glycerol [periplasm]

583. Glycyl-L-glutamine diffusion extracellular to periplasm (GLYGLNtex)
   Glycyl-L-glutamine [extracellular space] ⇌ Glycyl-L-glutamine [periplasm]

584. Glycyl-L-glutamine transport via ABC system, periplasmatic (GLYGLNabcpp)
   ATP [cytosol] + Glycyl-L-glutamine [periplasm] + H2O [cytosol] → ADP [cytosol] + Glycyl-L-glutamine [cytosol] + H+ [cytosol] + phosphate [cytosol]

585. Glycyl-L-glutamate diffusion extracellular to periplasm (GLYGLUtex)
   Glycyl-L-glutamate [extracellular space] ⇌ Glycyl-L-glutamate [periplasm]

586. Glycyl-L-glutamate transport via ABC system, periplasmatic (GLYGLUabcpp)
   ATP [cytosol] + Glycyl-L-glutamate [periplasm] + H2O [cytosol] → ADP [cytosol] + Glycyl-L-glutamate [cytosol] + H+ [cytosol] + phosphate [cytosol]

587. Glycylleucine diffusion extracellular to periplasm (GLYLEUtex)
   Glycylleucine [extracellular space] ⇌ Glycylleucine [periplasm]

588. Transport of Glycylleucine by the Apical Pept1 Amino Acid Transporters, periplasmatic (GLYLEUPEPT1tcpp)
   Glycylleucine [periplasm] + H+ [periplasm] → Glycylleucine [cytosol] + H+ [cytosol]

589. Glycyl-L-methionine diffusion extracellular to periplasm (GLYMETtex)
   Glycyl-L-methionine [extracellular space] ⇌ Glycyl-L-methionine [periplasm]

590. Glycyl-L-methionine transport via ABC system, periplasmatic (GLYMETabcpp)
   ATP [cytosol] + Glycyl-L-methionine [periplasm] + H2O [cytosol] → ADP [cytosol] + Glycyl-L-methionine [cytosol] + H+ [cytosol] + phosphate [cytosol]

591. Glycylphenylalanine diffusion extracellular to periplasm (GLYPHEtex)
   Glycylphenylalanine [extracellular space] ⇌ Glycylphenylalanine [periplasm]

592. Glycyl-L-phenylalanine transport via ABC system, periplasmatic (GLYPHEabcpp)
   ATP [cytosol] + Glycylphenylalanine [periplasm] + H2O [cytosol] → ADP [cytosol] + Glycylphenylalanine [cytosol] + H+ [cytosol] + phosphate [cytosol]

593. Glycylproline diffusion extracellular to periplasm (GLYPROtex)
   Glycylproline [extracellular space] ⇌ Glycylproline [periplasm]

594. Glycyl-L-proline transport via ABC system, periplasmatic (GLYPROabcpp)
   ATP [cytosol] + Glycylproline [periplasm] + H2O [cytosol] → ADP [cytosol] + Glycylproline [cytosol] + H+ [cytosol] + phosphate [cytosol]

595. Glycyl-L-tyrosine diffusion extracellular to periplasm (GLYTYRtex)
   Glycyl-L-tyrosine [extracellular space] ⇌ Glycyl-L-tyrosine [periplasm]

596. Glycyl-L-tyrosine transport via ABC system, periplasmatic (GLYTYRabcpp)
   ATP [cytosol] + Glycyl-L-tyrosine [periplasm] + H2O [cytosol] → ADP [cytosol] + Glycyl-L-tyrosine [cytosol] + H+ [cytosol] + phosphate [cytosol]

597. Glycine diffusion extracellular to periplasm (GLYtex)
   Glycine [extracellular space] ⇌ Glycine [periplasm]

598. Glycine Reversible Transport via Proton Symport, periplasmatic (GLYt2rpp)
   Glycine [periplasm] + H+ [periplasm] ⇌ Glycine [cytosol] + H+ [cytosol]

599. Gemfibrozil 1-O-Beta-Glucuronide diffusion extracellular to periplasm (GMFL_GLCtex)
   Gemfibrozil 1-O-Beta-Glucuronide [extracellular space] ⇌ Gemfibrozil 1-O-Beta-Glucuronide [periplasm]

600. Glucuronate transport in via proton symport Gemfibrozil 1-O-Beta-Glucuronide, periplasmatic (GMFL_GLCt2pp)
   Gemfibrozil 1-O-Beta-Glucuronide [periplasm] + H+ [periplasm] → Gemfibrozil 1-O-Beta-Glucuronide [cytosol] + H+ [cytosol]

601. M3 Glucuronide diffusion extracellular to periplasm (GMFL_MIII_GLCtex)
   M3 Glucuronide [extracellular space] ⇌ M3 Glucuronide [periplasm]

602. Glucuronate transport in via proton symport M3 Glucuronide, periplasmatic (GMFL_MIII_GLCt2pp)
   M3 Glucuronide [periplasm] + H+ [periplasm] → M3 Glucuronide [cytosol] + H+ [cytosol]

603. beta-glucuronidase reaction product export Gemfibrozil M3 (Benzoic Acid Metabolite), periplasmatic (GMFL_MIIItepp)
   Gemfibrozil M3 (Benzoic Acid Metabolite) [cytosol] → Gemfibrozil M3 (Benzoic Acid Metabolite) [periplasm]

604. Gemfibrozil M3 (Benzoic Acid Metabolite) diffusion extracellular to periplasm (GMFL_MIIItex)
   Gemfibrozil M3 (Benzoic Acid Metabolite) [extracellular space] ⇌ Gemfibrozil M3 (Benzoic Acid Metabolite) [periplasm]

605. M2 Glucuronide diffusion extracellular to periplasm (GMFL_MII_GLCtex)
   M2 Glucuronide [extracellular space] ⇌ M2 Glucuronide [periplasm]

606. Glucuronate transport in via proton symport M2 Glucuronide, periplasmatic (GMFL_MII_GLCt2pp)
   M2 Glucuronide [periplasm] + H+ [periplasm] → M2 Glucuronide [cytosol] + H+ [cytosol]

607. beta-glucuronidase reaction product export Gemfibrozil M2 (Benzyl Alcohol Metabolite), periplasmatic (GMFL_MIItepp)
   Gemfibrozil M2 (Benzyl Alcohol Metabolite) [cytosol] → Gemfibrozil M2 (Benzyl Alcohol Metabolite) [periplasm]

608. Gemfibrozil M2 (Benzyl Alcohol Metabolite) diffusion extracellular to periplasm (GMFL_MIItex)
   Gemfibrozil M2 (Benzyl Alcohol Metabolite) [extracellular space] ⇌ Gemfibrozil M2 (Benzyl Alcohol Metabolite) [periplasm]

609. M1 Glucuronide diffusion extracellular to periplasm (GMFL_MI_GLCtex)
   M1 Glucuronide [extracellular space] ⇌ M1 Glucuronide [periplasm]

610. Glucuronate transport in via proton symport M1 Glucuronide, periplasmatic (GMFL_MI_GLCt2pp)
   M1 Glucuronide [periplasm] + H+ [periplasm] → M1 Glucuronide [cytosol] + H+ [cytosol]

611. beta-glucuronidase reaction product export Gemfibrozil M1 (4-Ring Hydroxylated Metabolite), periplasmatic (GMFL_MItepp)
   Gemfibrozil M1 (4-Ring Hydroxylated Metabolite) [cytosol] → Gemfibrozil M1 (4-Ring Hydroxylated Metabolite) [periplasm]

612. Gemfibrozil M1 (4-Ring Hydroxylated Metabolite) diffusion extracellular to periplasm (GMFL_MItex)
   Gemfibrozil M1 (4-Ring Hydroxylated Metabolite) [extracellular space] ⇌ Gemfibrozil M1 (4-Ring Hydroxylated Metabolite) [periplasm]

613. beta-glucuronidase reaction product export Gemfibrozil, periplasmatic (GMFLtepp)
   Gemfibrozil [cytosol] → Gemfibrozil [periplasm]

614. Gemfibrozil diffusion extracellular to periplasm (GMFLtex)
   Gemfibrozil [extracellular space] ⇌ Gemfibrozil [periplasm]

615. Guanosine diffusion extracellular to periplasm (GSNtex)
   Guanosine [extracellular space] ⇌ Guanosine [periplasm]

616. Guanosine Transport in via Proton Symport Reversible, periplasmatic (GSNt2rpp)
   Guanosine [periplasm] + H+ [periplasm] ⇌ Guanosine [cytosol] + H+ [cytosol]

617. glucuronide-thiomethyl-acetaminophen conjugate diffusion extracellular to periplasm (GTACMPtex)
   glucuronide-thiomethyl-acetaminophen conjugate [extracellular space] ⇌ glucuronide-thiomethyl-acetaminophen conjugate [periplasm]

618. Glucuronate transport in via proton symport glucuronide-thiomethyl-acetaminophen conjugate, periplasmatic (GTACMPt2pp)
   glucuronide-thiomethyl-acetaminophen conjugate [periplasm] + H+ [periplasm] → glucuronide-thiomethyl-acetaminophen conjugate [cytosol] + H+ [cytosol]

619. Water diffusion extracellular to periplasm (H2Otex)
   H2O [extracellular space] ⇌ H2O [periplasm]

620. H2O Transport via Diffusion, periplasmatic (H2Otpp)
   H2O [periplasm] ⇌ H2O [cytosol]

621. hydrogen transport, periplasmatic (H2tdpp)
   Hydrogen [cytosol] ⇌ Hydrogen [periplasm]

622. Hydrogen diffusion extracellular to periplasm (H2tex)
   Hydrogen [extracellular space] ⇌ Hydrogen [periplasm]

623. Hexadecanoate (n-C16:0) diffusion extracellular to periplasm (HDCAtex)
   Hexadecanoate (n-C16:0) [extracellular space] ⇌ Hexadecanoate (n-C16:0) [periplasm]

624. Hexadecanoate transport via proton symport, periplasmatic (HDCAt2pp)
   H+ [periplasm] + Hexadecanoate (n-C16:0) [periplasm] → H+ [cytosol] + Hexadecanoate (n-C16:0) [cytosol]

625. hexanesulfonate diffusion extracellular to periplasm (HEXStex)
   hexanesulfonate [extracellular space] ⇌ hexanesulfonate [periplasm]

626. hexanesulfonate transport via ABC system, periplasmatic (HEXSabcpp)
   ATP [cytosol] + H2O [cytosol] + hexanesulfonate [periplasm] → ADP [cytosol] + H+ [cytosol] + hexanesulfonate [cytosol] + phosphate [cytosol]

627. Mercury (Hg+2) ABC transporter, periplasmatic (HG2abcpp)
   ATP [cytosol] + H2O [cytosol] + Hg2+ [cytosol] → ADP [cytosol] + H+ [cytosol] + Hg2+ [periplasm] + phosphate [cytosol]

628. Hg2+ diffusion extracellular to periplasm (HG2tex)
   Hg2+ [extracellular space] ⇌ Hg2+ [periplasm]

629. L-histidine diffusion extracellular to periplasm (HIS_Ltex)
   L-histidine [extracellular space] ⇌ L-histidine [periplasm]

630. Transport of L-Histidine by Y+ Transporter, periplasmatic (HISCAT1pp)
   L-histidine [cytosol] ⇌ L-histidine [periplasm]

631. L-histidine transport via ABC system, periplasmatic (HISabcpp), EC 3.6.3.21
   ATP [cytosol] + H2O [cytosol] + L-histidine [periplasm] → ADP [cytosol] + H+ [cytosol] + L-histidine [cytosol] + phosphate [cytosol]

632. L histidine transport in via proton symport, periplasmatic (HISt2pp)
   H+ [periplasm] + L-histidine [periplasm] → H+ [cytosol] + L-histidine [cytosol]

633. Hesperetin 3,7-Diglucuronide diffusion extracellular to periplasm (HST_37_DIGLCtex)
   Hesperetin 3,7-Diglucuronide [extracellular space] ⇌ Hesperetin 3,7-Diglucuronide [periplasm]

634. Glucuronate transport in via proton symport Hesperetin 3 7-Diglucuronide, periplasmatic (HST_37_DIGLCt2pp)
   H+ [periplasm] + Hesperetin 3,7-Diglucuronide [periplasm] → H+ [cytosol] + Hesperetin 3,7-Diglucuronide [cytosol]

635. Hesperetin 3-O-Glucuronide 7-Sulfate diffusion extracellular to periplasm (HST_3GLC_7Stex)
   Hesperetin 3-O-Glucuronide 7-Sulfate [extracellular space] ⇌ Hesperetin 3-O-Glucuronide 7-Sulfate [periplasm]

636. Glucuronate transport in via proton symport Hesperetin 3-O-Glucuronide 7-Sulfate, periplasmatic (HST_3GLC_7St2pp)
   H+ [periplasm] + Hesperetin 3-O-Glucuronide 7-Sulfate [periplasm] → H+ [cytosol] + Hesperetin 3-O-Glucuronide 7-Sulfate [cytosol]

637. Hesperetin 3-O-Glucuronide (Aglycone Of Hesperidin) diffusion extracellular to periplasm (HST_3_GLCtex)
   Hesperetin 3-O-Glucuronide (Aglycone Of Hesperidin) [extracellular space] ⇌ Hesperetin 3-O-Glucuronide (Aglycone Of Hesperidin) [periplasm]

638. Glucuronate transport in via proton symport Hesperetin 3-O-Glucuronide (Aglycone Of Hesperidin), periplasmatic (HST_3_GLCt2pp)
   H+ [periplasm] + Hesperetin 3-O-Glucuronide (Aglycone Of Hesperidin) [periplasm] → H+ [cytosol] + Hesperetin 3-O-Glucuronide (Aglycone Of Hesperidin) [cytosol]

639. beta-glucuronidase reaction product export Hesperetin 3-O-Glucuronide (Aglycone Of Hesperidin), periplasmatic (HST_3_GLCtepp)
   Hesperetin 3-O-Glucuronide (Aglycone Of Hesperidin) [cytosol] → Hesperetin 3-O-Glucuronide (Aglycone Of Hesperidin) [periplasm]

640. beta-glucuronidase reaction product export Hesperetin 3-O-Sulfate, periplasmatic (HST_3_Stepp)
   Hesperetin 3-O-Sulfate [cytosol] → Hesperetin 3-O-Sulfate [periplasm]

641. Hesperetin 3-O-Sulfate diffusion extracellular to periplasm (HST_3_Stex)
   Hesperetin 3-O-Sulfate [extracellular space] ⇌ Hesperetin 3-O-Sulfate [periplasm]

642. Hesperetin 7-O-Glucuronide 3-Sulfate diffusion extracellular to periplasm (HST_7GLC_3Stex)
   Hesperetin 7-O-Glucuronide 3-Sulfate [extracellular space] ⇌ Hesperetin 7-O-Glucuronide 3-Sulfate [periplasm]

643. Glucuronate transport in via proton symport Hesperetin 7-O-Glucuronide 3-Sulfate, periplasmatic (HST_7GLC_3St2pp)
   H+ [periplasm] + Hesperetin 7-O-Glucuronide 3-Sulfate [periplasm] → H+ [cytosol] + Hesperetin 7-O-Glucuronide 3-Sulfate [cytosol]

644. Hesperetin 7-O-Glucuronide (Aglycone Of Hesperidin) diffusion extracellular to periplasm (HST_7_GLCtex)
   Hesperetin 7-O-Glucuronide (Aglycone Of Hesperidin) [extracellular space] ⇌ Hesperetin 7-O-Glucuronide (Aglycone Of Hesperidin) [periplasm]

645. Glucuronate transport in via proton symport Hesperetin 7-O-Glucuronide (Aglycone Of Hesperidin), periplasmatic (HST_7_GLCt2pp)
   H+ [periplasm] + Hesperetin 7-O-Glucuronide (Aglycone Of Hesperidin) [periplasm] → H+ [cytosol] + Hesperetin 7-O-Glucuronide (Aglycone Of Hesperidin) [cytosol]

646. beta-glucuronidase reaction product export Hesperetin 7-O-Glucuronide (Aglycone Of Hesperidin), periplasmatic (HST_7_GLCtepp)
   Hesperetin 7-O-Glucuronide (Aglycone Of Hesperidin) [cytosol] → Hesperetin 7-O-Glucuronide (Aglycone Of Hesperidin) [periplasm]

647. beta-glucuronidase reaction product export Hesperetin 7-O-Sulfate, periplasmatic (HST_7_Stepp)
   Hesperetin 7-O-Sulfate [cytosol] → Hesperetin 7-O-Sulfate [periplasm]

648. Hesperetin 7-O-Sulfate diffusion extracellular to periplasm (HST_7_Stex)
   Hesperetin 7-O-Sulfate [extracellular space] ⇌ Hesperetin 7-O-Sulfate [periplasm]

649. beta-glucuronidase reaction product export Hesperetin, periplasmatic (HSTtepp)
   Hesperetin [cytosol] → Hesperetin [periplasm]

650. Hesperetin diffusion extracellular to periplasm (HSTtex)
   Hesperetin [extracellular space] ⇌ Hesperetin [periplasm]

651. Hypoxanthine diffusion extracellular to periplasm (HXANtex)
   Hypoxanthine [extracellular space] ⇌ Hypoxanthine [periplasm]

652. Hypoxanthine transport irreversible, periplasmatic (HYXNtipp)
   Hypoxanthine [periplasm] → Hypoxanthine [cytosol]

653. proton diffusion extracellular to periplasm (Htex)
   H+ [extracellular space] ⇌ H+ [periplasm]

654. ibuprofen acyl glucuronide diffusion extracellular to periplasm (IBUPGLUCtex)
   ibuprofen acyl glucuronide [extracellular space] ⇌ ibuprofen acyl glucuronide [periplasm]

655. Glucuronate transport in via proton symport ibuprofen acyl glucuronide, periplasmatic (IBUPGLUCt2pp)
   H+ [periplasm] + ibuprofen acyl glucuronide [periplasm] → H+ [cytosol] + ibuprofen acyl glucuronide [cytosol]

656. beta-glucuronidase reaction product export ibuprofen-S, periplasmatic (IBUP_Stepp)
   ibuprofen-S [cytosol] → ibuprofen-S [periplasm]

657. ibuprofen-S diffusion extracellular to periplasm (IBUP_Stex)
   ibuprofen-S [extracellular space] ⇌ ibuprofen-S [periplasm]

658. L-Idonate diffusion extracellular to periplasm (IDON_Ltex)
   L-Idonate [extracellular space] ⇌ L-Idonate [periplasm]

659. L-idonate transport via proton symport, reversible, periplasmatic (IDONt2rpp), EC 3.6.3
   H+ [periplasm] + L-Idonate [periplasm] ⇌ H+ [cytosol] + L-Idonate [cytosol]

660. L-isoleucine diffusion extracellular to periplasm (ILE_Ltex)
   L-isoleucine [extracellular space] ⇌ L-isoleucine [periplasm]

661. L-isoleucine transport via ABC system, periplasmatic (ILEabcpp)
   ATP [cytosol] + H2O [cytosol] + L-isoleucine [periplasm] → ADP [cytosol] + H+ [cytosol] + L-isoleucine [cytosol] + phosphate [cytosol]

662. L-isoleucine reversible transport via proton symport, periplasmatic (ILEt2rpp)
   H+ [periplasm] + L-isoleucine [periplasm] ⇌ H+ [cytosol] + L-isoleucine [cytosol]

663. Indomethacin Glucuronide diffusion extracellular to periplasm (IMN_GLCtex)
   Indomethacin Glucuronide [extracellular space] ⇌ Indomethacin Glucuronide [periplasm]

664. Glucuronate transport in via proton symport Indomethacin Glucuronide, periplasmatic (IMN_GLCt2pp)
   H+ [periplasm] + Indomethacin Glucuronide [periplasm] → H+ [cytosol] + Indomethacin Glucuronide [cytosol]

665. beta-glucuronidase reaction product export Indomethacin, periplasmatic (IMNtepp)
   Indomethacin [cytosol] → Indomethacin [periplasm]

666. Indomethacin diffusion extracellular to periplasm (IMNtex)
   Indomethacin [extracellular space] ⇌ Indomethacin [periplasm]

667. indole-3-acetate diffusion extracellular to periplasm (IND3ACtex)
   indole-3-acetate [extracellular space] ⇌ indole-3-acetate [periplasm]

668. Indole-3-acetate transport in via proton symport reversible, periplasmatic (IND3ACt2rpp)
   H+ [periplasm] + indole-3-acetate [periplasm] ⇌ H+ [cytosol] + indole-3-acetate [cytosol]

669. Indole diffusion extracellular to periplasm (INDOLEtex)
   Indole [extracellular space] ⇌ Indole [periplasm]

670. Indole transport via proton symport, reversible, periplasmatic (INDOLEt2rpp)
   H+ [periplasm] + Indole [periplasm] ⇌ H+ [cytosol] + Indole [cytosol]

671. Inosine diffusion extracellular to periplasm (INStex)
   Inosine [extracellular space] ⇌ Inosine [periplasm]

672. Inosine Transport in via Proton Symport, Reversible, periplasmatic (INSt2pp)
   H+ [periplasm] + Inosine [periplasm] ⇌ H+ [cytosol] + Inosine [cytosol]

673. Indanyl Glucuronide M1 diffusion extracellular to periplasm (INV_M1tex)
   Indanyl Glucuronide M1 [extracellular space] ⇌ Indanyl Glucuronide M1 [periplasm]

674. Glucuronate transport in via proton symport Indanyl Glucuronide M1, periplasmatic (INV_M1t2pp)
   H+ [periplasm] + Indanyl Glucuronide M1 [periplasm] → H+ [cytosol] + Indanyl Glucuronide M1 [cytosol]

675. beta-glucuronidase reaction product export Indinavir, periplasmatic (INVtepp)
   Indinavir [cytosol] → Indinavir [periplasm]

676. Indinavir diffusion extracellular to periplasm (INVtex)
   Indinavir [extracellular space] ⇌ Indinavir [periplasm]

677. Isethionic acid diffusion extracellular to periplasm (ISETACtex)
   Isethionic acid [extracellular space] ⇌ Isethionic acid [periplasm]

678. isethionate transport via ABC system, periplasmatic (ISETACabcpp)
   ATP [cytosol] + H2O [cytosol] + Isethionic acid [periplasm] → ADP [cytosol] + H+ [cytosol] + Isethionic acid [cytosol] + phosphate [cytosol]

679. Isoniazid diffusion extracellular to periplasm (ISNZDtex)
   Isoniazid [extracellular space] ⇌ Isoniazid [periplasm]

680. Isoniazid permease, periplasmatic (ISNZDppp)
   Isoniazid [periplasm] ⇌ Isoniazid [cytosol]

681. Isosorbide 5-Mononitrate 2-Beta-D-Glucuronide diffusion extracellular to periplasm (ISOSORBIDE_5MN_GLCtex)
   Isosorbide 5-Mononitrate 2-Beta-D-Glucuronide [extracellular space] ⇌ Isosorbide 5-Mononitrate 2-Beta-D-Glucuronide [periplasm]

682. Glucuronate transport in via proton symport Isosorbide 5-Mononitrate 2-Beta-D-Glucuronide, periplasmatic (ISOSORBIDE_5MN_GLCt2pp)
   H+ [periplasm] + Isosorbide 5-Mononitrate 2-Beta-D-Glucuronide [periplasm] → H+ [cytosol] + Isosorbide 5-Mononitrate 2-Beta-D-Glucuronide [cytosol]

683. beta-glucuronidase reaction product export Isosorbide 5-Mononitrate, periplasmatic (ISOSORBIDE_5MNtepp)
   Isosorbide 5-Mononitrate [cytosol] → Isosorbide 5-Mononitrate [periplasm]

684. Isosorbide 5-Mononitrate  diffusion extracellular to periplasm (ISOSORBIDE_5MNtex)
   Isosorbide 5-Mononitrate [extracellular space] ⇌ Isosorbide 5-Mononitrate [periplasm]

685. Ketoprofen Glucuronide diffusion extracellular to periplasm (KPROFEN_GLCtex)
   Ketoprofen Glucuronide [extracellular space] ⇌ Ketoprofen Glucuronide [periplasm]

686. Glucuronate transport in via proton symport Ketoprofen Glucuronide, periplasmatic (KPROFEN_GLCt2pp)
   H+ [periplasm] + Ketoprofen Glucuronide [periplasm] → H+ [cytosol] + Ketoprofen Glucuronide [cytosol]

687. beta-glucuronidase reaction product export Ketoprofen (2-(3-Benzoylphenyl)Propionic Acid), periplasmatic (KPROFENtepp)
   Ketoprofen (2-(3-Benzoylphenyl)Propionic Acid) [cytosol] → Ketoprofen (2-(3-Benzoylphenyl)Propionic Acid) [periplasm]

688. Ketoprofen (2-(3-Benzoylphenyl)Propionic Acid) diffusion extracellular to periplasm (KPROFENtex)
   Ketoprofen (2-(3-Benzoylphenyl)Propionic Acid) [extracellular space] ⇌ Ketoprofen (2-(3-Benzoylphenyl)Propionic Acid) [periplasm]

689. potassium diffusion extracellular to periplasm (Ktex)
   potassium [extracellular space] ⇌ potassium [periplasm]

690. potassium transport via uniport reversible (facilitated diffusion), periplasmatic (Kt1rpp)
   potassium [periplasm] ⇌ potassium [cytosol]

691. potassium proton antiporter irreversible, periplasmatic (Kt3pp)
   H+ [periplasm] + potassium [cytosol] → H+ [cytosol] + potassium [periplasm]

692. Lactulose diffusion extracellular to periplasm (LACTLtex)
   Lactulose [extracellular space] ⇌ Lactulose [periplasm]

693. Lactulose transport via proton symport, periplasmatic (LACTLtpp)
   H+ [periplasm] + Lactulose [periplasm] ⇌ H+ [cytosol] + Lactulose [cytosol]

694. D-lactate diffusion extracellular to periplasm (LAC_Dtex)
   D-lactate [extracellular space] ⇌ D-lactate [periplasm]

695. D-Lactate Transport via Proton Symport, periplasmatic (D_LACt2pp)
   H+ [periplasm] + D-lactate [periplasm] ⇌ H+ [cytosol] + D-lactate [cytosol]

696. L-lactate diffusion extracellular to periplasm (LAC_Ltex)
   L-lactate [extracellular space] ⇌ L-lactate [periplasm]

697. L-Lactate Reversible Transport via Proton Symport, periplasmatic (L_LACt2rpp)
   H+ [periplasm] + L-lactate [periplasm] ⇌ H+ [cytosol] + L-lactate [cytosol]

698. Lactose diffusion extracellular to periplasm (LCTStex)
   Lactose [extracellular space] ⇌ Lactose [periplasm]

699. lactose transport via ABC system (import), periplasmatic (LCTSabcpp)
   ATP [cytosol] + H2O [cytosol] + Lactose [periplasm] → ADP [cytosol] + H+ [cytosol] + Lactose [cytosol] + phosphate [cytosol]

700. Lactose transport via proton symport, periplasmatic (LCTStpp)
   H+ [periplasm] + Lactose [periplasm] ⇌ H+ [cytosol] + Lactose [cytosol]

701. L-cysteate(1-) diffusion extracellular to periplasm (LCYSTtex)
   L-cysteate(1-) [extracellular space] ⇌ L-cysteate(1-) [periplasm]

702. L-cysteate transport via ABC system, periplasmatic (LCYSTabcpp)
   L-cysteate(1-) [periplasm] + ATP [cytosol] + H2O [cytosol] → L-cysteate(1-) [cytosol] + ADP [cytosol] + H+ [cytosol] + phosphate [cytosol]

703. L-leucine diffusion extracellular to periplasm (LEU_Ltex)
   L-leucine [extracellular space] ⇌ L-leucine [periplasm]

704. L-leucine transport via ABC system, periplasmatic (LEUabcpp)
   ATP [cytosol] + H2O [cytosol] + L-leucine [periplasm] → ADP [cytosol] + H+ [cytosol] + L-leucine [cytosol] + phosphate [cytosol]

705. L-leucine reversible transport via proton symport, periplasmatic (LEUt2rpp)
   H+ [periplasm] + L-leucine [periplasm] ⇌ H+ [cytosol] + L-leucine [cytosol]

706. beta-glucuronidase reaction product export Losartan-E3174/ losartan-M6, periplasmatic (LST4EXPtepp)
   Losartan-E3174/ losartan-M6 [cytosol] → Losartan-E3174/ losartan-M6 [periplasm]

707. Losartan-E3174/ losartan-M6 diffusion extracellular to periplasm (LST4EXPtex)
   Losartan-E3174/ losartan-M6 [extracellular space] ⇌ Losartan-E3174/ losartan-M6 [periplasm]

708. Losartan-N1-glucuronide diffusion extracellular to periplasm (LSTN1GLUCtex)
   Losartan-N1-glucuronide [extracellular space] ⇌ Losartan-N1-glucuronide [periplasm]

709. Glucuronate transport in via proton symport Losartan-N1-glucuronide, periplasmatic (LSTN1GLUCt2pp)
   H+ [periplasm] + Losartan-N1-glucuronide [periplasm] → H+ [cytosol] + Losartan-N1-glucuronide [cytosol]

710. Losartan-M4 (glucuronide derivative) diffusion extracellular to periplasm (LSTNM4tex)
   Losartan-M4 (glucuronide derivative) [extracellular space] ⇌ Losartan-M4 (glucuronide derivative) [periplasm]

711. Glucuronate transport in via proton symport Losartan-M4 (glucuronide derivative), periplasmatic (LSTNM4t2pp)
   H+ [periplasm] + Losartan-M4 (glucuronide derivative) [periplasm] → H+ [cytosol] + Losartan-M4 (glucuronide derivative) [cytosol]

712. Losartan-N2-glucuronide / Losartan-M7 diffusion extracellular to periplasm (LSTNM7tex)
   Losartan-N2-glucuronide / Losartan-M7 [extracellular space] ⇌ Losartan-N2-glucuronide / Losartan-M7 [periplasm]

713. Glucuronate transport in via proton symport Losartan-N2-glucuronide / Losartan-M7, periplasmatic (LSTNM7t2pp)
   H+ [periplasm] + Losartan-N2-glucuronide / Losartan-M7 [periplasm] → H+ [cytosol] + Losartan-N2-glucuronide / Losartan-M7 [cytosol]

714. beta-glucuronidase reaction product export Losartan, periplasmatic (LSTNtepp)
   Losartan [cytosol] → Losartan [periplasm]

715. Losartan diffusion extracellular to periplasm (LSTNtex)
   Losartan [extracellular space] ⇌ Losartan [periplasm]

716. Glycodeoxycholic Acid diffusion extracellular to periplasm (M01989tex)
   Glycodeoxycholic Acid [extracellular space] ⇌ Glycodeoxycholic Acid [periplasm]

717. Maltohexaose diffusion extracellular to periplasm (MALTHXtex)
   Maltohexaose [extracellular space] ⇌ Maltohexaose [periplasm]

718. maltohexaose transport via ABC system, periplasmatic (MALTHXabcpp)
   ATP [cytosol] + H2O [cytosol] + Maltohexaose [periplasm] → ADP [cytosol] + H+ [cytosol] + Maltohexaose [cytosol] + phosphate [cytosol]

719. maltotriose diffusion extracellular to periplasm (MALTTRtex)
   maltotriose [extracellular space] ⇌ maltotriose [periplasm]

720. Maltotriose transport via ABC system, periplasmatic (MALTTRabcpp), EC 3.6.3
   ATP [cytosol] + H2O [cytosol] + maltotriose [periplasm] → ADP [cytosol] + H+ [cytosol] + maltotriose [cytosol] + phosphate [cytosol]

721. Maltose diffusion extracellular to periplasm (MALTtex)
   Maltose [extracellular space] ⇌ Maltose [periplasm]

722. maltose transport via ABC system, periplasmatic (MALTabcpp), EC 3.6.3.19
   ATP [cytosol] + H2O [cytosol] + Maltose [periplasm] → ADP [cytosol] + H+ [cytosol] + Maltose [cytosol] + phosphate [cytosol]

723. maltose transport via PEP:Pyr PTS, periplasmatic (MALTptspp)
   Maltose [periplasm] + Phosphoenolpyruvate [cytosol] → Maltose 6-phosphate [cytosol] + Pyruvate [cytosol]

724. (S)-malate(2-) diffusion extracellular to periplasm (MAL_Ltex)
   L-malate [extracellular space] ⇌ L-malate [periplasm]

725. Malate transport via proton symport (2 H), periplasmatic (MALt2_2pp)
   2 H+ [periplasm] + L-malate [periplasm] → 2 H+ [cytosol] + L-malate [cytosol]

726. L-malate reversible transport via proton symport, periplasmatic (MALt2rpp)
   H+ [periplasm] + L-malate [periplasm] ⇌ H+ [cytosol] + L-malate [cytosol]

727. D-Mannose 6-phosphate diffusion extracellular to periplasm (MAN6Ptex)
   D-Mannose 6-phosphate [extracellular space] ⇌ D-Mannose 6-phosphate [periplasm]

728. Mannose-6-phosphate transport via phosphate antiport, periplasmatic (MAN6Pt6_2pp)
   D-Mannose 6-phosphate [periplasm] + 2 phosphate [cytosol] → D-Mannose 6-phosphate [cytosol] + 2 phosphate [periplasm]

729. mannotriose (beta-1,4) diffusion extracellular to periplasm (MANTRtex)
   mannotriose (beta-1,4) [extracellular space] ⇌ mannotriose (beta-1,4) [periplasm]

730. mannotriose transport via ABC transporter, periplasmatic (MANTRabcpp)
   ATP [cytosol] + H2O [cytosol] + mannotriose (beta-1,4) [periplasm] → ADP [cytosol] + H+ [cytosol] + mannotriose (beta-1,4) [cytosol] + phosphate [cytosol]

731. D-Mannose diffusion extracellular to periplasm (MANtex)
   D-Mannose [extracellular space] ⇌ D-Mannose [periplasm]

732. mannose transport via ABC transporter, periplasmatic (MANabcpp)
   ATP [cytosol] + H2O [cytosol] + D-Mannose [periplasm] → ADP [cytosol] + H+ [cytosol] + D-Mannose [cytosol] + phosphate [cytosol]

733. D-mannose transport via PEP:Pyr PTS, periplasmatic (MANptspp)
   D-Mannose [periplasm] + Phosphoenolpyruvate [cytosol] → D-Mannose 6-phosphate [cytosol] + Pyruvate [cytosol]

734. Midazolam-Glucuronide diffusion extracellular to periplasm (MDZGLCtex)
   Midazolam-Glucuronide [extracellular space] ⇌ Midazolam-Glucuronide [periplasm]

735. Glucuronate transport in via proton symport Midazolam-glucuronide, periplasmatic (MDZGLCt2pp)
   H+ [periplasm] + Midazolam-Glucuronide [periplasm] → H+ [cytosol] + Midazolam-Glucuronide [cytosol]

736. Midazolam Glucuronide diffusion extracellular to periplasm (MDZ_GLCtex)
   Midazolam Glucuronide [extracellular space] ⇌ Midazolam Glucuronide [periplasm]

737. Glucuronate transport in via proton symport Midazolam Glucuronide, periplasmatic (MDZ_GLCt2pp)
   H+ [periplasm] + Midazolam Glucuronide [periplasm] → H+ [cytosol] + Midazolam Glucuronide [cytosol]

738. beta-glucuronidase reaction product export Midazolam, periplasmatic (MDZtepp)
   Midazolam [cytosol] → Midazolam [periplasm]

739. Midazolam diffusion extracellular to periplasm (MDZtex)
   Midazolam [extracellular space] ⇌ Midazolam [periplasm]

740. Melibiose diffusion extracellular to periplasm (MELIBtex)
   Melibiose [extracellular space] ⇌ Melibiose [periplasm]

741. Melibiose transport in via symport, reversible, periplasmatic (MELIBt2rpp)
   H+ [periplasm] + Melibiose [periplasm] ⇌ H+ [cytosol] + Melibiose [cytosol]

742. methanol diffusion extracellular to periplasm (MEOHtex)
   methanol [extracellular space] ⇌ methanol [periplasm]

743. Methanol Diffusion, periplasmatic (MEOHt2pp)
   methanol [periplasm] ⇌ methanol [cytosol]

744. L-methionyl-L-alanine diffusion extracellular to periplasm (METALAtex)
   L-methionyl-L-alanine [extracellular space] ⇌ L-methionyl-L-alanine [periplasm]

745. L-methionyl-L-alanine transport via ABC system, periplasmatic (METALAabcpp)
   ATP [cytosol] + H2O [cytosol] + L-methionyl-L-alanine [periplasm] → ADP [cytosol] + H+ [cytosol] + L-methionyl-L-alanine [cytosol] + phosphate [cytosol]

746. L-methionine-R-sulfoxide diffusion extracellular to periplasm (METSOX_R_Ltex)
   L-methionine-R-sulfoxide [extracellular space] ⇌ L-methionine-R-sulfoxide [periplasm]

747. L-methionine R-oxide transport via ABC system, periplasmatic (METSOX2abcpp)
   ATP [cytosol] + H2O [cytosol] + L-methionine-R-sulfoxide [periplasm] → ADP [cytosol] + H+ [cytosol] + L-methionine-R-sulfoxide [cytosol] + phosphate [cytosol]

748. L-Methionine Sulfoxide diffusion extracellular to periplasm (METSOX_S_Ltex)
   L-Methionine Sulfoxide [extracellular space] ⇌ L-Methionine Sulfoxide [periplasm]

749. L-methionine S-oxide transport via ABC system, periplasmatic (METSOX1abcpp)
   ATP [cytosol] + H2O [cytosol] + L-Methionine Sulfoxide [periplasm] → ADP [cytosol] + H+ [cytosol] + L-Methionine Sulfoxide [cytosol] + phosphate [cytosol]

750. D-Methionine diffusion extracellular to periplasm (MET_Dtex)
   D-Methionine [extracellular space] ⇌ D-Methionine [periplasm]

751. D-methionine transport via ABC system, periplasmatic (METDabcpp)
   ATP [cytosol] + H2O [cytosol] + D-Methionine [periplasm] → ADP [cytosol] + H+ [cytosol] + D-Methionine [cytosol] + phosphate [cytosol]

752. L-methionine diffusion extracellular to periplasm (MET_Ltex)
   L-methionine [extracellular space] ⇌ L-methionine [periplasm]

753. L-methionine transport via ABC system, periplasmatic (METabcpp)
   ATP [cytosol] + H2O [cytosol] + L-methionine [periplasm] → ADP [cytosol] + H+ [cytosol] + L-methionine [cytosol] + phosphate [cytosol]

754. magnesium diffusion extracellular to periplasm (MG2tex)
   magnesium [extracellular space] ⇌ magnesium [periplasm]

755. magnesium transport via ABC system, periplasmatic (MG2abcpp)
   ATP [cytosol] + H2O [cytosol] + magnesium [periplasm] → ADP [cytosol] + H+ [cytosol] + magnesium [cytosol] + phosphate [cytosol]

756. magnesium transport in/out via permease (no H+), periplasmatic (MGt5pp)
   magnesium [cytosol] ⇌ magnesium [periplasm]

757. Misonidazole Glucuronide diffusion extracellular to periplasm (MISO_GLCtex)
   Misonidazole Glucuronide [extracellular space] ⇌ Misonidazole Glucuronide [periplasm]

758. Glucuronate transport in via proton symport Misonidazole Glucuronide, periplasmatic (MISO_GLCt2pp)
   H+ [periplasm] + Misonidazole Glucuronide [periplasm] → H+ [cytosol] + Misonidazole Glucuronide [cytosol]

759. beta-glucuronidase reaction product export Misonidazole, periplasmatic (MISOtepp)
   Misonidazole [cytosol] → Misonidazole [periplasm]

760. Misonidazole diffusion extracellular to periplasm (MISOtex)
   Misonidazole [extracellular space] ⇌ Misonidazole [periplasm]

761. Menaquinone Secretion/ Uptake (Menaquinone 8), periplasmatic (MK8tpp)
   Menaquinone 8 [cytosol] ⇌ Menaquinone 8 [periplasm]

762. Menaquinone 8 diffusion extracellular to periplasm (MQN8tex)
   Menaquinone 8 [extracellular space] ⇌ Menaquinone 8 [periplasm]

763. Mn2+ diffusion extracellular to periplasm (MN2tex)
   Mn2+ [extracellular space] ⇌ Mn2+ [periplasm]

764. manganese transport via ABC system, periplasmatic (MNabcpp)
   ATP [cytosol] + H2O [cytosol] + Mn2+ [periplasm] → ADP [cytosol] + H+ [cytosol] + Mn2+ [cytosol] + phosphate [cytosol]

765. manganese transport in via proton symport, periplasmatic (MNt2pp)
   H+ [periplasm] + Mn2+ [periplasm] → H+ [cytosol] + Mn2+ [cytosol]

766. D-Mannitol diffusion extracellular to periplasm (MNLtex)
   D-Mannitol [extracellular space] ⇌ D-Mannitol [periplasm]

767. mannitol transport via PEP:Pyr PTS, periplasmatic (MNLptspp)
   D-Mannitol [periplasm] + Phosphoenolpyruvate [cytosol] → D-Mannitol 1-phosphate [cytosol] + Pyruvate [cytosol]

768. 3-(n-Morpholino)Propanesulfonic Acid diffusion extracellular to periplasm (MOPStex)
   3-(n-Morpholino)Propanesulfonic Acid [extracellular space] ⇌ 3-(n-Morpholino)Propanesulfonic Acid [periplasm]